SRR9274778.asm1 (Gibbons-Lab/2021_microbiome_course_data): Riboflavin metabolism
Organism: an organism or community that the file does not name
3 reactions and 6 genes.
The model file names no subsystems; reactions are grouped by the subsystem or pathway that their identifiers have in BiGG, VMH, KEGG or MetaCyc, so a group may be only a fragment of its pathway.

1. Acid phosphatase (FMN), EC 3.1.3.102, 3.1.3.2
   FMN C17H19N4O9P + H2O -> Phosphate + Riboflavin C17H20N4O6  (cytosol)
   Genes: k141_131_236 or k141_166_9 or k141_174_46 or k141_83_21
   Rhea 35587, 35588; KEGG R00548; MetaNetX MNXR95393

2. GTP cyclohydrolase II
   GTP + 3 H2O -> 2 5 Diamino 6 hydroxy 4 5 phosphoribosylamino pyrimidine + Formate + 2 H+ + Diphosphate  (cytosol)
   Genes: k141_115_20
   MetaNetX MNXR100454

3. Diaminohydroxyphosphoribosylaminopyrimidine deaminase
   2 5 Diamino 6 hydroxy 4 5 phosphoribosylamino pyrimidine + H2O + H+ -> 5-Amino-6-(5'-phosphoribosylamino)uracil + Ammonium  (cytosol)
   Genes: k141_221_9
   MetaNetX MNXR97430